One subsystem of Genome-scale model of Yarrowia lipolytica W29 (yhong075-sketch/iyali26_gem), a genome-scale metabolic model of Yarrowia lipolytica: 64 reactions and 29 genes.

1. 5'-nucleotidase (CMP), EC 3.1.3.5, 3.1.3.-, 3.1.3.2, 3.1.3.91
   H2O + CMP → phosphate + cytidine  (cytoplasm)
   Genes: YALI1_F34187g

2. cytidine deaminase, EC 3.5.4.5
   H2O + cytidine → ammonium + uridine  (cytoplasm)
   Genes: YALI1_D21023g

3. uridine kinase (ATP:uridine), EC 2.7.1.48
   ATP + uridine → ADP + UMP  (cytoplasm)
   Genes: YALI1_E36477g

4. 5'-nucleotidase (UMP), EC 3.1.3.5, 3.1.3.-, 3.1.3.2, 3.1.3.91
   H2O + UMP → phosphate + uridine  (cytoplasm)
   Genes: YALI1_F34187g

5. uridine kinase (GTP:uridine), EC 2.7.1.48
   uridine + GTP → UMP + GDP  (cytoplasm)
   Genes: YALI1_E36477g

6. UMP kinase, EC 2.7.4.14, 2.7.4.22, 2.7.4.4
   ATP + UMP ⇌ UDP + ADP  (cytoplasm)
   Genes: YALI1_F12969g

7. UTP:uridine 5'-phosphotransferase, EC 2.7.1.48
   uridine + UTP ⇌ UDP + UMP  (cytoplasm)
   Genes: YALI1_E36477g

8. ITP:uridine 5'-phosphotransferase, EC 2.7.1.48
   uridine + ITP ⇌ UMP + IDP  (cytoplasm)
   Genes: YALI1_E36477g

9. dATP:uridine 5'-phosphotransferase, EC 2.7.1.48
   uridine + dATP ⇌ UMP + dADP  (cytoplasm)
   Genes: YALI1_E36477g

10. dGTP:uridine 5'-phosphotransferase, EC 2.7.1.48
   uridine + dGTP ⇌ UMP + dGDP  (cytoplasm)
   Genes: YALI1_E36477g

11. dTTP:uridine 5'-phosphotransferase, EC 2.7.1.48
   uridine + dTTP ⇌ UMP + dTDP  (cytoplasm)
   Genes: YALI1_E36477g

12. dCTP:uridine 5'-phosphotransferase, EC 2.7.1.48
   uridine + dCTP ⇌ UMP + dCDP  (cytoplasm)
   Genes: YALI1_E36477g

13. dUTP:uridine 5'-phosphotransferase, EC 2.7.1.48
   uridine + dUTP ⇌ UMP + dUDP  (cytoplasm)
   Genes: YALI1_E36477g

14. nucleoside diphosphate kinase, EC 2.7.4.6
   ATP + dUDP ⇌ ADP + dUTP  (cytoplasm)
   Genes: YALI1_F12874g

15. dUTP diphosphatase, EC 3.6.1.23
   H2O + dUTP → diphosphate + dUMP  (cytoplasm)
   Genes: COBRAProtein295

16. dCMP deaminase, EC 3.5.4.12
   H2O + dCMP ⇌ ammonium + dUMP  (cytoplasm)
   Genes: YALI1_C32031g

17. thymidylate synthase, EC 2.1.1.45
   5,10-methylenetetrahydrofolate + dUMP → dihydrofolic acid + dTMP + 2 H+_p+1  (cytoplasm)
   Genes: YALI1_C15297g

18. pyrimidine-specific carbamoyl-phosphate synthase/aspartate carbamoyltransferase (channelled), EC 2.1.3.2, 3.5.1.2, 6.3.4.16, 6.3.5.5
   L-aspartate + H+_p+1 + L-glutamine + 2 ATP + bicarbonate + H2O → 2 phosphate + N-carbamoyl-L-aspartate + 2 ADP + L-glutamate  (cytoplasm)
   Genes: COBRAProtein183

19. dihydroorotase, EC 3.5.2.3
   H2O + (S)-dihydroorotate ⇌ N-carbamoyl-L-aspartate  (cytoplasm)
   Genes: YALI1_F29987g

20. orotate phosphoribosyltransferase, EC 2.4.2.10
   diphosphate + orotidine 5'-(dihydrogen phosphate) ⇌ PRPP + orotate + 2 H+_p+1  (cytoplasm)
   Genes: COBRAProtein546

21. orotidine-5'-phosphate decarboxylase, EC 4.1.1.23
   3 H+_p+1 + orotidine 5'-(dihydrogen phosphate) → CO2 + UMP  (cytoplasm)
   Genes: URA3

22. thioredoxin reductase (NADPH), EC 1.8.1.9
   H+_p+1 + NADPH + TRX1-disulphide → NADP(+)_C21H28N7O17P3 + TRX1  (cytoplasm)
   Genes: COBRAProtein640 and YALI1_F02309g

23. ribonucleoside-triphosphate reductase (CTP), EC 1.17.4.2
   CTP + TRX1 → H2O + dCTP + TRX1-disulphide  (cytoplasm)
   Genes: YALI1_F02309g

24. dCTP deaminase, EC 3.5.4.12
   H2O + dCTP → ammonium + dUTP  (cytoplasm)
   Genes: YALI1_C32031g

25. dUTP:cytidine 5'-phosphotransferase, EC 2.7.1.48
   cytidine + dUTP ⇌ CMP + dUDP  (cytoplasm)
   Genes: YALI1_E36477g

26. uridylate kinase (dUMP), EC 2.7.4.9, 2.7.4.13, 2.7.4.14, 2.7.4.4
   ATP + dUMP ⇌ ADP + dUDP  (cytoplasm)
   Genes: YALI1_F12969g

27. nucleoside diphosphate kinase, EC 2.7.4.6
   ATP + dCDP ⇌ ADP + dCTP  (cytoplasm)
   Genes: YALI1_F12874g

28. dCTP:cytidine 5'-phosphotransferase, EC 2.7.1.48
   cytidine + dCTP ⇌ CMP + dCDP  (cytoplasm)
   Genes: YALI1_E36477g

29. cytidylate kinase (dCMP), EC 2.7.4.14, 2.7.4.13, 2.7.4.25
   ATP + dCMP ⇌ ADP + dCDP  (cytoplasm)
   Genes: YALI1_F12969g

30. ribonucleoside-triphosphate reductase (UTP), EC 1.17.4.2
   UTP + TRX1 → H2O + dUTP + TRX1-disulphide  (cytoplasm)
   Genes: YALI1_F02309g

31. ribonucleotide reductase, EC 1.17.4.1
   CDP + TRX1 → H2O + TRX1-disulphide + dCDP  (cytoplasm)
   Genes: YALI1_D04261g or YALI1_F39330g or YALI1_B05072g

32. ribonucleotide reductase, EC 1.17.4.1
   UDP + TRX1 → H2O + TRX1-disulphide + dUDP  (cytoplasm)
   Genes: YALI1_F39330g or (YALI1_B05072g and YALI1_F02309g)

33. uracil phosphoribosyltransferase, EC 2.4.2.9
   PRPP + uracil + 5 H+_p+1 → UMP + diphosphate  (cytoplasm)
   Genes: YALI1_F38986g

34. UMP:diphosphate phospho-alpha-D-ribosyltransferase, EC 2.4.2.9
   PRPP + uracil + 5 H+_p+1 → UMP + diphosphate  (cytoplasm)
   Genes: YALI1_E24479g or YALI1_F38986g

35. dTMP kinase, EC 2.7.4.9
   ATP + dTMP ⇌ ADP + dTDP  (cytoplasm)
   Genes: YALI1_C18590g

36. nucleoside diphosphate kinase, EC 2.7.4.6
   ATP + dTDP ⇌ ADP + dTTP  (cytoplasm)
   Genes: YALI1_F12874g

37. dTTP:cytidine 5'-phosphotransferase, EC 2.7.1.48
   cytidine + dTTP ⇌ CMP + dTDP  (cytoplasm)
   Genes: YALI1_E36477g

38. dTDP phosphohydrolase, EC 3.6.1.5, 3.6.1.55, 3.6.1.6, 3.6.1.-
   H2O + dTDP → phosphate + dTMP  (cytoplasm)
   Genes: YALI1_C27061g or YALI1_A01198g

39. 5'-nucleotidase (dTMP), EC 3.1.3.5, 3.1.3.-, 3.1.3.31, 3.1.3.89, 3.1.3.35
   H2O + dTMP → phosphate + thymidine  (cytoplasm)
   Genes: YALI1_F34187g

40. thymidine phosphorylase, EC 2.4.2.4, 2.4.2.1
   phosphate + thymidine ⇌ 2-deoxy-D-ribofuranose 1-phosphate + thymine  (cytoplasm)
   Genes: YALI1_F37714g

41. deoxyuridine phosphorylase, EC 2.4.2.1
   phosphate + 2'-deoxyuridine ⇌ uracil + 2-deoxy-D-ribofuranose 1-phosphate  (cytoplasm)
   Genes: YALI1_F37714g

42. dTTP nucleotidohydrolase, EC 3.6.1.5, 3.6.1.15, 3.6.1.39
   H2O + dTTP → phosphate + dTDP  (cytoplasm)
   Genes: YALI1_C27061g or YALI1_A01198g

43. dGTP:cytidine 5'-phosphotransferase, EC 2.7.1.48
   cytidine + dGTP ⇌ CMP + dGDP  (cytoplasm)
   Genes: YALI1_E36477g

44. dATP:cytidine 5'-phosphotransferase, EC 2.7.1.48
   cytidine + dATP ⇌ CMP + dADP  (cytoplasm)
   Genes: YALI1_E36477g

45. ITP:cytidine 5'-phosphotransferase, EC 2.7.1.48
   cytidine + ITP ⇌ CMP + IDP  (cytoplasm)
   Genes: YALI1_E36477g

46. cytidine kinase (GTP), EC 2.7.1.48
   cytidine + GTP → CMP + GDP  (cytoplasm)
   Genes: YALI1_E36477g

47. ATP:cytidine 5'-phosphotransferase, EC 2.7.1.48
   ATP + cytidine ⇌ CMP + ADP  (cytoplasm)
   Genes: YALI1_E36477g

48. UTP:cytidine 5'-phosphotransferase, EC 2.7.1.48
   cytidine + UTP ⇌ UDP + CMP  (cytoplasm)
   Genes: YALI1_E36477g

49. cytosine deaminase, EC 3.5.4.1
   H2O + cytosine → ammonium + uracil  (cytoplasm)
   Genes: YALI1_F29751g

50. dihydoorotic acid dehydrogenase, EC 1.3.98.1, 1.3.5.2
   fumarate + (S)-dihydroorotate → orotate + succinate  (cytoplasm)
   Genes: YALI1_D23995g

51. nucleoside diphosphatase, EC 3.6.1.5
   UDP + H2O → phosphate + UMP  (cytoplasm)
   Genes: YALI1_C27061g

52. nucleoside-diphosphate kinase (ATP:UDP), EC 2.7.4.6
   UDP + ATP ⇌ ADP + UTP  (cytoplasm)
   Genes: YALI1_F12874g

53. CTP synthase (glutamine), EC 6.3.4.2
   H2O + L-glutamine + ATP + UTP → phosphate + L-glutamate + ADP + CTP  (cytoplasm)
   Genes: YALI1_B07366g

54. nucleoside diphosphate kinase, EC 2.7.4.6
   ATP + CDP ⇌ ADP + CTP  (cytoplasm)
   Genes: YALI1_F12874g

55. nucleoside triphosphatase, EC 3.6.1.5
   H2O + CTP → phosphate + CDP  (cytoplasm)
   Genes: YALI1_C27061g

56. nucleoside diphosphatase, EC 3.6.1.5
   H2O + CDP → phosphate + CMP  (cytoplasm)
   Genes: YALI1_C27061g

57. cytidylate kinase (CMP), EC 2.7.4.14, 2.7.4.25
   CMP + ATP ⇌ ADP + CDP  (cytoplasm)
   Genes: YALI1_F12969g

58. CTP synthase (NH3), EC 6.3.4.2
   ammonium + ATP + UTP → phosphate + ADP + CTP  (cytoplasm)
   Genes: YALI1_B07366g

59. nucleoside triphosphatase, EC 3.6.1.5
   H2O + UTP → UDP + phosphate  (cytoplasm)
   Genes: YALI1_C27061g

60. Uridine triphosphate pyrophosphohydrolase, EC 3.6.1.19, 3.6.1.66
   H2O + UTP → UMP + diphosphate  (cytoplasm)
   Genes: COBRAProtein966

61. thioredoxin reductase (NADPH), EC 1.8.1.9, 1.8.1.7
   H+_p+1 + NADPH + TRX1-disulphide → NADP(+)_C21H28N7O17P3 + TRX1  (mitochondria)
   Genes: (YALI1_E27791g and COBRAProtein640) or (COBRAProtein374 and YALI1_F02309g)

62. 5'-nucleotidase (dCMP), EC 3.1.3.5, 3.1.3.-, 3.1.3.2, 3.1.3.89
   H2O + dCMP → phosphate + deoxycytidine  (cytoplasm)
   Genes: YALI1_F34187g

63. deoxycytidine deaminase, EC 3.5.4.5
   H2O + deoxycytidine → ammonium + 2'-deoxyuridine  (cytoplasm)
   Genes: YALI1_D21023g

64. ribonucleotide reductase, EC 1.17.4.1
   TRX1 [nucleus] + UDP [nucleus] → H2O [cytoplasm] + TRX1-disulphide [nucleus] + dUDP [nucleus]
   Genes: YALI1_F39330g or (YALI1_B05072g and YALI1_F02309g)

Genes: YALI1_F34187g, COBRAProtein183, YALI1_B07366g, YALI1_D21023g, YALI1_E36477g, YALI1_F29751g, YALI1_C32031g, YALI1_F37714g, YALI1_F29987g, YALI1_C18590g, COBRAProtein295, YALI1_D23995g, YALI1_C27061g, YALI1_F12874g, COBRAProtein546, URA3, YALI1_F02309g, YALI1_D04261g, YALI1_F39330g, YALI1_B05072g, COBRAProtein640, YALI1_E27791g, COBRAProtein374, YALI1_C15297g, YALI1_F12969g, YALI1_F38986g, COBRAProtein966, YALI1_A01198g, YALI1_E24479g

Subsystem: Pyrimidine metabolism